blankName (saracardoso/Metabolic_Models): Transport reactions (part 7 of 21)
Organism: Homo sapiens
4034 reactions and 586 genes.

1019. MAR05509
   serine [cytosol] + threonine [extracellular] <-> serine [extracellular] + threonine [cytosol]
   Genes: SLC7A5
   Evidence: PMID 14770309, 14770310

1020. MAR05079
   serine [extracellular] -> serine [cytosol]
   Genes: (SLC7A8 and SLC3A2) or SLC7A2 or SLC7A5 or SLC36A1 or SLC7A10 or SLC7A1 or SLC43A1 or SLC7A7 or SLC7A3 or SLC43A2
   Evidence: PMID 12930836, 16288981, 911815, 10049700, 10574970, 11389679, 11557028, 11564694, 12824232, 14574404 Closed in the default model.

1021. MAR05501
   serine [cytosol] + tryptophan [extracellular] <-> serine [extracellular] + tryptophan [cytosol]
   Genes: SLC7A5
   Evidence: PMID 14770309, 14770310

1022. MAR05503
   serine [cytosol] + tyrosine [extracellular] <-> serine [extracellular] + tyrosine [cytosol]
   Genes: SLC7A5
   Evidence: PMID 14770309, 14770310

1023. MAR05506
   proline [cytosol] + serine [extracellular] <-> proline [extracellular] + serine [cytosol]
   Genes: SLC7A5
   Evidence: PMID 14770309, 14770310

1024. MAR05322
   Na+ [extracellular] + proline [extracellular] -> Na+ [cytosol] + proline [cytosol]
   Genes: SLC6A7 or SLC6A15 or SLC38A1 or SLC38A2 or SLC38A4 or SLC6A20
   Evidence: PMID 12845534, 10823827, 11452978, 15632147 Closed in the default model.

1025. MAR05087
   proline [cytosol] -> proline [extracellular]
   Genes: SLC7A2 or SLC7A8 or SLC7A5 or SLC36A1 or SLC7A1 or SLC43A1 or SLC7A7 or SLC7A3 or SLC43A2
   Evidence: PMID 12930836, 16288981, 911815, 10049700, 10574970, 11389679, 11557028, 11564694, 12824232, 14574404 Closed in the default model.

1026. MAR05527
   proline [cytosol] + tryptophan [extracellular] <-> proline [extracellular] + tryptophan [cytosol]
   Genes: SLC7A5 or ABCA1
   Evidence: PMID 14770309, 14770310

1027. MAR05544
   proline [cytosol] + tyrosine [extracellular] <-> proline [extracellular] + tyrosine [cytosol]
   Genes: SLC7A5
   Evidence: PMID 14770309, 14770310

1028. MAR05564
   proline [cytosol] + valine [extracellular] <-> proline [extracellular] + valine [cytosol]
   Genes: SLC7A5
   Evidence: PMID 14770309, 14770310

1029. MAR05565
   proline [cytosol] + threonine [extracellular] <-> proline [extracellular] + threonine [cytosol]
   Genes: SLC7A5
   Evidence: PMID 14770309, 14770310

1030. MAR05740
   Na+ [extracellular] + proline [extracellular] + serine [cytosol] -> Na+ [cytosol] + proline [cytosol] + serine [extracellular]
   Genes: SLC7A6
   Evidence: PMID 14770309, 14770310 Closed in the default model.

1031. MAR05641
   Na+ [extracellular] + proline [cytosol] + serine [extracellular] -> Na+ [cytosol] + proline [extracellular] + serine [cytosol]
   Genes: SLC7A6 or SLC7A5
   Evidence: PMID 14770309, 14770310

1032. MAR05741
   methionine [cytosol] + Na+ [extracellular] + proline [extracellular] -> methionine [extracellular] + Na+ [cytosol] + proline [cytosol]
   Genes: SLC7A6
   Evidence: PMID 14770309, 14770310 Closed in the default model.

1033. MAR05656
   methionine [extracellular] + Na+ [extracellular] + proline [cytosol] -> methionine [cytosol] + Na+ [cytosol] + proline [extracellular]
   Genes: SLC7A6 or SLC7A5
   Evidence: PMID 14770309, 14770310

1034. MAR05771
   methionine [cytosol] + Na+ [extracellular] + valine [extracellular] -> methionine [extracellular] + Na+ [cytosol] + valine [cytosol]
   Genes: SLC7A6
   Evidence: PMID 14770309, 14770310 Closed in the default model.

1035. MAR05658
   methionine [extracellular] + Na+ [extracellular] + valine [cytosol] -> methionine [cytosol] + Na+ [cytosol] + valine [extracellular]
   Genes: SLC7A6 or SLC7A5
   Evidence: PMID 14770309, 14770310

1036. MAR05786
   methionine [cytosol] + Na+ [extracellular] + threonine [extracellular] -> methionine [extracellular] + Na+ [cytosol] + threonine [cytosol]
   Genes: SLC7A6
   Evidence: PMID 14770309, 14770310 Closed in the default model.

1037. MAR05659
   methionine [extracellular] + Na+ [extracellular] + threonine [cytosol] -> methionine [cytosol] + Na+ [cytosol] + threonine [extracellular]
   Genes: SLC7A6 or SLC7A5
   Evidence: PMID 14770309, 14770310

1038. MAR05112
   methionine [cytosol] -> methionine [mitochondria]
   Evidence: PMID 911815, 12930836, 16288981

1039. MAR05326
   Na+ [extracellular] + threonine [extracellular] -> Na+ [cytosol] + threonine [cytosol]
   Genes: SLC6A15 or SLC38A1 or SLC38A2 or SLC38A4 or SLC6A14
   Evidence: PMID 12845534, 10823827, 11452978, 15632147 Closed in the default model.

1040. MAR05530
   threonine [cytosol] + tryptophan [extracellular] <-> threonine [extracellular] + tryptophan [cytosol]
   Genes: SLC7A5 or ABCA1
   Evidence: PMID 14770309, 14770310

1041. MAR05547
   threonine [cytosol] + tyrosine [extracellular] <-> threonine [extracellular] + tyrosine [cytosol]
   Genes: SLC7A5 or SLC4A5
   Evidence: PMID 14770309, 14770310

1042. MAR05572
   threonine [cytosol] + valine [extracellular] <-> threonine [extracellular] + valine [cytosol]
   Genes: SLC7A5
   Evidence: PMID 14770309, 14770310

1043. MAR05785
   Na+ [extracellular] + serine [cytosol] + threonine [extracellular] -> Na+ [cytosol] + serine [extracellular] + threonine [cytosol]
   Genes: SLC7A6 or SLC1A5 or SLC1A4
   Evidence: PMID 14770309, 14770310

1044. MAR05508
   serine [cytosol] + valine [extracellular] <-> serine [extracellular] + valine [cytosol]
   Genes: SLC7A5
   Evidence: PMID 14770309, 14770310

1045. MAR05636
   Na+ [extracellular] + serine [extracellular] + tryptophan [cytosol] -> Na+ [cytosol] + serine [cytosol] + tryptophan [extracellular]
   Genes: SLC7A6 or SLC7A5
   Evidence: PMID 14770309, 14770310

1046. MAR05665
   Na+ [extracellular] + serine [cytosol] + tryptophan [extracellular] -> Na+ [cytosol] + serine [extracellular] + tryptophan [cytosol]
   Genes: SLC7A6 or SLC7A5
   Evidence: PMID 14770309, 14770310

1047. MAR05638
   Na+ [extracellular] + serine [extracellular] + tyrosine [cytosol] -> Na+ [cytosol] + serine [cytosol] + tyrosine [extracellular]
   Genes: SLC7A6 or SLC7A5
   Evidence: PMID 14770309, 14770310

1048. MAR05695
   Na+ [extracellular] + serine [cytosol] + tyrosine [extracellular] -> Na+ [cytosol] + serine [extracellular] + tyrosine [cytosol]
   Genes: SLC7A6
   Evidence: PMID 14770309, 14770310 Closed in the default model.

1049. MAR05643
   Na+ [extracellular] + serine [extracellular] + valine [cytosol] -> Na+ [cytosol] + serine [cytosol] + valine [extracellular]
   Genes: SLC7A6 or SLC7A5
   Evidence: PMID 14770309, 14770310

1050. MAR05770
   Na+ [extracellular] + serine [cytosol] + valine [extracellular] -> Na+ [cytosol] + serine [extracellular] + valine [cytosol]
   Genes: SLC7A6
   Evidence: PMID 14770309, 14770310 Closed in the default model.

1051. MAR05644
   Na+ [extracellular] + serine [extracellular] + threonine [cytosol] -> Na+ [cytosol] + serine [cytosol] + threonine [extracellular]
   Genes: SLC7A6 or SLC1A5 or SLC1A4
   Evidence: PMID 14770309, 14770310

1052. MAR08687
   cystine [extracellular] + serine [cytosol] -> cystine [cytosol] + serine [extracellular]
   Genes: SLC7A9 and SLC7A6 and SLC3A1 Closed in the default model.

1053. MAR06374
   H+ [extracellular] + serine [extracellular] -> H+ [cytosol] + serine [cytosol]
   Genes: SLC36A1 or SLC36A4 or SLC36A3 or SLC36A2
   Evidence: PMID 12748860 Closed in the default model.

1054. MAR05114
   serine [cytosol] -> serine [mitochondria]
   Genes: SFXN1 or SFXN3
   Evidence: PMID 30442778

1055. MAR04468
   serine [cytosol] -> serine [peroxisome] Closed in the default model.

1056. MAR06375
   Na+ [extracellular] + serine [extracellular] -> Na+ [cytosol] + serine [cytosol]
   Genes: SLC6A15 or SLC38A1 or SLC38A2 or SLC38A4 or SLC6A19 or SLC6A14
   Evidence: PMID 12845534, 10823827, 11452978, 15632147 Closed in the default model.

1057. MAR06381
   H+ [cytosol] + Na+ [extracellular] + serine [extracellular] -> H+ [extracellular] + Na+ [cytosol] + serine [cytosol]
   Genes: SLC38A5 or SLC38A1 or SLC38A2 or SLC38A4 or SLC6A14
   Evidence: PMID 12845534 Closed in the default model.

1058. MAR08735
   H+ [cytosol] + 2 Na+ [extracellular] + serine [extracellular] -> H+ [extracellular] + 2 Na+ [cytosol] + serine [cytosol]
   Genes: SLC38A5

1059. MAR09600
   chloride [extracellular] + 2 Na+ [extracellular] + serine [extracellular] -> chloride [cytosol] + 2 Na+ [cytosol] + serine [cytosol]
   Genes: SLC6A9 or SLC6A14 Closed in the default model.

1060. Serine Transport by B0At3 (MAR09904)
   chloride [extracellular] + Na+ [extracellular] + serine [extracellular] -> chloride [cytosol] + Na+ [cytosol] + serine [cytosol]
   Genes: CLTRN and SLC6A18 Closed in the default model.

1061. MAR05787
   Na+ [extracellular] + threonine [extracellular] + tryptophan [cytosol] -> Na+ [cytosol] + threonine [cytosol] + tryptophan [extracellular]
   Genes: SLC7A6
   Evidence: PMID 14770309, 14770310 Closed in the default model.

1062. MAR05674
   Na+ [extracellular] + threonine [cytosol] + tryptophan [extracellular] -> Na+ [cytosol] + threonine [extracellular] + tryptophan [cytosol]
   Genes: SLC7A6 or SLC7A5
   Evidence: PMID 14770309, 14770310

1063. MAR05789
   Na+ [extracellular] + threonine [extracellular] + tyrosine [cytosol] -> Na+ [cytosol] + threonine [cytosol] + tyrosine [extracellular]
   Genes: SLC7A6
   Evidence: PMID 14770309, 14770310 Closed in the default model.

1064. MAR05704
   Na+ [extracellular] + threonine [cytosol] + tyrosine [extracellular] -> Na+ [cytosol] + threonine [extracellular] + tyrosine [cytosol]
   Genes: SLC7A6
   Evidence: PMID 14770309, 14770310 Closed in the default model.

1065. MAR05792
   Na+ [extracellular] + proline [cytosol] + threonine [extracellular] -> Na+ [cytosol] + proline [extracellular] + threonine [cytosol]
   Genes: SLC7A6
   Evidence: PMID 14770309, 14770310 Closed in the default model.

1066. MAR05742
   Na+ [extracellular] + proline [extracellular] + tryptophan [cytosol] -> Na+ [cytosol] + proline [cytosol] + tryptophan [extracellular]
   Genes: SLC7A6
   Evidence: PMID 14770309, 14770310 Closed in the default model.

1067. MAR05671
   Na+ [extracellular] + proline [cytosol] + tryptophan [extracellular] -> Na+ [cytosol] + proline [extracellular] + tryptophan [cytosol]
   Genes: SLC7A6 or SLC7A5
   Evidence: PMID 14770309, 14770310

1068. MAR05744
   Na+ [extracellular] + proline [extracellular] + tyrosine [cytosol] -> Na+ [cytosol] + proline [cytosol] + tyrosine [extracellular]
   Genes: SLC7A6
   Evidence: PMID 14770309, 14770310 Closed in the default model.

1069. MAR05701
   Na+ [extracellular] + proline [cytosol] + tyrosine [extracellular] -> Na+ [cytosol] + proline [extracellular] + tyrosine [cytosol]
   Genes: SLC7A6
   Evidence: PMID 14770309, 14770310 Closed in the default model.

1070. MAR05748
   Na+ [extracellular] + proline [extracellular] + valine [cytosol] -> Na+ [cytosol] + proline [cytosol] + valine [extracellular]
   Genes: SLC7A6
   Evidence: PMID 14770309, 14770310 Closed in the default model.

1071. MAR05777
   Na+ [extracellular] + proline [cytosol] + valine [extracellular] -> Na+ [cytosol] + proline [extracellular] + valine [cytosol]
   Genes: SLC7A6
   Evidence: PMID 14770309, 14770310 Closed in the default model.

1072. MAR05749
   Na+ [extracellular] + proline [extracellular] + threonine [cytosol] -> Na+ [cytosol] + proline [cytosol] + threonine [extracellular]
   Genes: SLC7A6
   Evidence: PMID 14770309, 14770310 Closed in the default model.

1073. MAR04963
   glutamate [mitochondria] + proline [cytosol] -> glutamate [cytosol] + proline [mitochondria]
   Evidence: PMID 11004451, 8898903 Closed in the default model.

1074. MAR04931
   cystine [extracellular] + glutamate [cytosol] -> cystine [cytosol] + glutamate [extracellular]
   Genes: SLC7A11 and SLC3A2
   Evidence: PMID 14770309, 14770310

1075. MAR04932
   glutamate [extracellular] + H+ [extracellular] + K+ [cytosol] + 3 Na+ [extracellular] -> glutamate [cytosol] + H+ [cytosol] + K+ [extracellular] + 3 Na+ [cytosol]
   Genes: SLC1A3 or SLC1A6 or SLC1A1 or SLC1A2 or SLC1A7
   Evidence: PMID 14530974 Closed in the default model.

1076. MAR05332
   ATP [cytosol] + glutamate [cytosol] + H2O [cytosol] -> ADP [cytosol] + glutamate [extracellular] + H+ [cytosol] + Pi [cytosol]
   Genes: SLC17A6 or SLC17A7 or SLC17A8 Closed in the default model.

1077. MAR05330
   glutamate [extracellular] + Na+ [extracellular] -> glutamate [cytosol] + Na+ [cytosol]
   Genes: SLC1A3 or SLC1A6 or SLC1A1 or SLC1A2 or SLC1A7 or SLC6A19 or SLC25A20
   Evidence: PMID 10823827 Closed in the default model.

1078. MAR03825
   aspartate [mitochondria] + glutamate [cytosol] + H+ [inner mitochondria] -> aspartate [cytosol] + glutamate [mitochondria] + H+ [mitochondria]
   Genes: SLC25A13 or SLC25A12
   Evidence: PMID 14598172, 18406340

1079. MAR09737
   aspartate [cytosol] -> aspartate [extracellular] Closed in the default model.

1080. MAR05328
   aspartate [extracellular] + Na+ [extracellular] -> aspartate [cytosol] + Na+ [cytosol]
   Genes: SLC1A3 or SLC1A6 or SLC1A1 or SLC1A2 or SLC25A20
   Evidence: PMID 10823827 Closed in the default model.

1081. MAR03863
   3-sulfinoalanine [cytosol] + aspartate [mitochondria] <-> 3-sulfinoalanine [mitochondria] + aspartate [cytosol]
   Genes: SLC25A13 or SLC25A12

1082. MAR03864
   3-sulfinoalanine [mitochondria] + glutamate [cytosol] + H+ [inner mitochondria] -> 3-sulfinoalanine [cytosol] + glutamate [mitochondria] + H+ [mitochondria]
   Genes: SLC25A13 or SLC25A12

1083. MAR05447
   aspartate [extracellular] + H+ [extracellular] + K+ [cytosol] + 3 Na+ [extracellular] -> aspartate [cytosol] + H+ [cytosol] + K+ [extracellular] + 3 Na+ [cytosol]
   Genes: SLC1A3 or SLC1A6 or SLC1A1 or SLC1A2 or SLC1A7
   Evidence: PMID 14530974 Closed in the default model.

1084. Aspartate Intake by System Asct-1 Transporter (MAR07811)
   aspartate [extracellular] + Na+ [extracellular] + proline [cytosol] -> aspartate [cytosol] + Na+ [cytosol] + proline [extracellular]
   Genes: SLC1A4
   Evidence: PMID 14502423, 11824937

1085. MAR06373
   H+ [extracellular] + proline [extracellular] -> H+ [cytosol] + proline [cytosol]
   Genes: SLC36A1 or SLC36A4 or SLC36A3 or SLC36A2
   Evidence: PMID 12748860 Closed in the default model.

1086. MAR05125
   proline [cytosol] + H+ [inner mitochondria] -> H+ [mitochondria] + proline [mitochondria]
   Evidence: PMID 11004451 Closed in the default model.

1087. MAR05126
   proline [mitochondria] + H+ [inner mitochondria] -> H+ [mitochondria] + proline [cytosol] Closed in the default model.

1088. Transport of L-Proline   via Proton Symport, Reversible, Lysosomal (MAR01650), EC 1.14.11.2
   H+ [lysosome] + proline [lysosome] <-> H+ [cytosol] + proline [cytosol]
   Genes: SLC36A1
   Evidence: PMID 11390972, 11959859

1089. Transport of L-Proline, Mitochondrial (MAR01654), EC 1.5.99.8
   proline [cytosol] -> proline [mitochondria] Closed in the default model.

1090. Hydrolysis of Glycylproline (MAR07193)
   H2O + L-Prolinylglycine <-> glycine + proline  (cytosol)
   Genes: PEPD
   Evidence: PMID 15552267

1091. MAR07737
   ATP [cytosol] + 3 glycine [cytosol] + H2O [cytosol] -> ADP [cytosol] + 3 glycine [extracellular] + H+ [cytosol] + Pi [cytosol]
   Genes: SLC32A1 Closed in the default model.

1092. MAR06371
   glycine [extracellular] + H+ [extracellular] -> glycine [cytosol] + H+ [cytosol]
   Genes: SLC36A1 or SLC36A4 or SLC36A3 or SLC36A2
   Evidence: PMID 12748860 Closed in the default model.

1093. MAR05124
   glycine [cytosol] <-> glycine [mitochondria]
   Genes: SLC25A38
   Evidence: PMID 27476175

1094. MAR03848
   glycine [cytosol] <-> glycine [peroxisome]

1095. Transport of Glycine   via Proton Symport, Reversible, Lysosomal (MAR01386), EC 2.7.1.31
   glycine [lysosome] + H+ [lysosome] <-> glycine [cytosol] + H+ [cytosol]
   Genes: SLC36A1
   Evidence: PMID 11390972, 11959859

1096. Secretion of Glycine  via Secretory Vesicle (ATP Driven) (MAR01396)
   ATP [cytosol] + glycine [cytosol] + H2O [cytosol] -> ADP [cytosol] + glycine [extracellular] + H+ [cytosol] + Pi [cytosol]
   Genes: SLC32A1
   Evidence: PMID 12750892, 15383652 Closed in the default model.

1097. MAR08734
   D-serine [cytosol] + glycine [extracellular] -> D-serine [extracellular] + glycine [cytosol]
   Genes: SLC7A10 and SLC3A2 Closed in the default model.

1098. MAR09191
   D-serine [extracellular] -> D-serine [cytosol]
   Genes: SLC7A10 and SLC3A2 Closed in the default model.

1099. MAR08733
   D-serine [cytosol] + glutamine [extracellular] -> D-serine [extracellular] + glutamine [cytosol]
   Genes: SLC7A10 and SLC3A2 Closed in the default model.

1100. Hydrolysis of Glycylsarcosine for Uptake (MAR06915)
   H2O + Glycylsarcosine <-> glycine + sarcosine  (cytosol)
   Genes: TPP1
   Evidence: PMID 6746633, 4778946, 7171621, 3293467

1101. Hydrolysis of Glycylleucine (MAR11411)
   H2O + Glycylleucine <-> glycine + leucine  (cytosol)
   Genes: DPEP1 or CNDP2
   Evidence: PMID 4074331, 964683

1102. Hydrolysis of Prolylglycine (MAR11414)
   H2O + Glycylproline <-> glycine + proline  (cytosol)
   Genes: PEPD
   Evidence: PMID 14580160, 2317925, 18340504

1103. Glutamate Intake by System Asct-1 Transporter (MAR08972)
   glutamate [extracellular] + Na+ [extracellular] + proline [cytosol] -> glutamate [cytosol] + Na+ [cytosol] + proline [extracellular]
   Genes: SLC1A4
   Evidence: PMID 14502423, 11824937

1104. MAR05122
   glutamate [cytosol] + H+ [cytosol] -> glutamate [mitochondria] + H+ [mitochondria]
   Genes: SLC25A22 or SLC25A18
   Evidence: PMID 14598172, 8132483 Closed in the default model.

1105. MAR08888
   glutamate [cytosol] -> glutamate [endoplasmic reticulum] Closed in the default model.

1106. Orotate-Glutamate Antiport (MAR09031), EC 3.1.1.31
   glutamate [cytosol] + orotate [extracellular] <-> glutamate [extracellular] + orotate [cytosol]
   Genes: SLC22A7

1107. Glutamate Transport by B0At3 (MAR09888)
   chloride [extracellular] + glutamate [extracellular] + Na+ [extracellular] -> chloride [cytosol] + glutamate [cytosol] + Na+ [cytosol]
   Genes: CLTRN and SLC6A18 Closed in the default model.

1108. MAR04875
   orotate [cytosol] -> orotate [extracellular]
   Evidence: PMID 7419607 Closed in the default model.

1109. Orotate Transporter (MAR11315)
   H+ [extracellular] + orotate [extracellular] -> H+ [cytosol] + orotate [cytosol]
   Evidence: PMID 21749716 Closed in the default model.

1110. MAR08938
   2 Na+ [extracellular] + proline [extracellular] -> 2 Na+ [cytosol] + proline [cytosol]
   Genes: SLC6A7 Closed in the default model.

1111. MAR09617
   chloride [extracellular] + Na+ [extracellular] + proline [extracellular] -> chloride [cytosol] + Na+ [cytosol] + proline [cytosol]
   Genes: SLC6A7 Closed in the default model.

1112. Transport of L-Proline by the Apical Imino Amino Acid Transporters (MAR07194)
   chloride [extracellular] + 2 Na+ [extracellular] + proline [extracellular] -> chloride [cytosol] + 2 Na+ [cytosol] + proline [cytosol]
   Genes: CLTRN and SLC6A20
   Evidence: PMID 19657969, 15632147, 18195088, 18400692 Closed in the default model.

1113. MAR04982
   sarcosine [cytosol] <-> sarcosine [extracellular]
   Evidence: PMID 11004451, 4684694, 5096515, 7388024

1114. MAR08731
   sarcosine [cytosol] -> sarcosine [mitochondria] Closed in the default model.

1115. MAR03850
   sarcosine [cytosol] -> sarcosine [peroxisome] Closed in the default model.

1116. MAR09606
   glycine [extracellular] + H+ [cytosol] + Na+ [extracellular] -> glycine [cytosol] + H+ [extracellular] + Na+ [cytosol]
   Genes: SLC38A5

1117. MAR09616
   chloride [extracellular] + glycine [extracellular] + Na+ [extracellular] -> chloride [cytosol] + glycine [cytosol] + Na+ [cytosol]
   Genes: SLC6A5 or SLC6A9 Closed in the default model.

1118. MAR05794
   Na+ [extracellular] + threonine [extracellular] + valine [cytosol] -> Na+ [cytosol] + threonine [cytosol] + valine [extracellular]
   Genes: SLC7A6
   Evidence: PMID 14770309, 14770310 Closed in the default model.

1119. MAR05779
   Na+ [extracellular] + threonine [cytosol] + valine [extracellular] -> Na+ [cytosol] + threonine [extracellular] + valine [cytosol]
   Genes: SLC7A6
   Evidence: PMID 14770309, 14770310 Closed in the default model.

1120. Transport of L-Threonine by Atb0 Transporter (MAR07593)
   chloride [extracellular] + 2 Na+ [extracellular] + threonine [extracellular] -> chloride [cytosol] + 2 Na+ [cytosol] + threonine [cytosol]
   Genes: SLC6A14
   Evidence: PMID 18195088 Closed in the default model.

1121. MAR05952
   ornithine [extracellular] + threonine [cytosol] -> ornithine [cytosol] + threonine [extracellular]
   Genes: SLC7A9 and SLC7A6 and SLC3A1
   Evidence: PMID 14770309, 14770310 Closed in the default model.

1122. MAR05117
   threonine [cytosol] -> threonine [mitochondria]
   Evidence: PMID 911815, 12930836, 16288981 Closed in the default model.

1123. MAR05089
   valine [cytosol] -> valine [extracellular]
   Genes: (SLC7A8 and SLC3A2) or SLC7A2 or SLC7A5 or SLC36A1 or SLC7A1 or SLC43A1 or SLC7A7 or SLC7A3 or SLC43A2
   Evidence: PMID 12930836, 16288981, 911815, 10049700, 10574970, 11389679, 11557028, 11564694, 12824232, 14574404 Closed in the default model.

1124. MAR05314
   Na+ [extracellular] + valine [extracellular] -> Na+ [cytosol] + valine [cytosol]
   Genes: SLC6A15 or SLC6A19 or SLC6A14
   Evidence: PMID 12930836, 17322374 Closed in the default model.

1125. MAR05529
   tryptophan [cytosol] + valine [extracellular] <-> tryptophan [extracellular] + valine [cytosol]
   Genes: SLC7A5 or ABCA1
   Evidence: PMID 14770309, 14770310

1126. MAR05317
   Na+ [extracellular] + tryptophan [extracellular] -> Na+ [cytosol] + tryptophan [cytosol]
   Genes: SLC6A19 or SLC6A14 Closed in the default model.

1127. MAR05080
   tryptophan [cytosol] -> tryptophan [extracellular]
   Genes: (SLC7A8 and SLC3A2) or SLC7A2 or SLC7A5 or SLC16A10 or SLC36A1 or SLC7A1 or SLC43A1 or SLC7A7 or SLC7A3 or SLC43A2
   Evidence: PMID 12930836, 16288981, 911815, 10049700, 10574970, 11389679, 11557028, 11564694, 12824232, 14574404 Closed in the default model.

1128. MAR05524
   tryptophan [cytosol] + tyrosine [extracellular] <-> tryptophan [extracellular] + tyrosine [cytosol]
   Genes: SLC7A5
   Evidence: PMID 14770309, 14770310

1129. MAR05668
   Na+ [extracellular] + tryptophan [extracellular] + tyrosine [cytosol] -> Na+ [cytosol] + tryptophan [cytosol] + tyrosine [extracellular]
   Genes: SLC7A6 or SLC7A5
   Evidence: PMID 14770309, 14770310

1130. MAR05697
   Na+ [extracellular] + tryptophan [cytosol] + tyrosine [extracellular] -> Na+ [cytosol] + tryptophan [extracellular] + tyrosine [cytosol]
   Genes: SLC7A6
   Evidence: PMID 14770309, 14770310 Closed in the default model.

1131. MAR05673
   Na+ [extracellular] + tryptophan [extracellular] + valine [cytosol] -> Na+ [cytosol] + tryptophan [cytosol] + valine [extracellular]
   Genes: SLC7A6 or SLC7A5
   Evidence: PMID 14770309, 14770310

1132. MAR05772
   Na+ [extracellular] + tryptophan [cytosol] + valine [extracellular] -> Na+ [cytosol] + tryptophan [extracellular] + valine [cytosol]
   Genes: SLC7A6
   Evidence: PMID 14770309, 14770310 Closed in the default model.

1133. Transport of L-Tryptophan by Atb0 Transporter (MAR07595)
   chloride [extracellular] + 2 Na+ [extracellular] + tryptophan [extracellular] -> chloride [cytosol] + 2 Na+ [cytosol] + tryptophan [cytosol]
   Genes: SLC6A14
   Evidence: PMID 18195088 Closed in the default model.

1134. Transport of 3-Hydroxy-L-Kynurenine (MAR09736)
   tryptophan [cytosol] + 3-hydroxy-L-kynurenine [extracellular] <-> 3-hydroxy-L-kynurenine [cytosol] + tryptophan [extracellular]
   Genes: SLC7A5

1135. Tyrptophan Transport by B0At3 (MAR09907)
   chloride [extracellular] + Na+ [extracellular] + tryptophan [extracellular] -> chloride [cytosol] + Na+ [cytosol] + tryptophan [cytosol]
   Genes: CLTRN and SLC6A18 Closed in the default model.

1136. MAR05546
   tyrosine [cytosol] + valine [extracellular] <-> tyrosine [extracellular] + valine [cytosol]
   Genes: SLC7A5
   Evidence: PMID 14770309, 14770310

1137. MAR05318
   Na+ [extracellular] + tyrosine [extracellular] -> Na+ [cytosol] + tyrosine [cytosol]
   Genes: SLC6A19 or SLC6A14 Closed in the default model.

1138. MAR05074
   tyrosine [cytosol] -> tyrosine [extracellular]
   Genes: (SLC7A8 and SLC3A2) or SLC7A2 or SLC7A5 or SLC16A10 or SLC36A1 or SLC7A1 or SLC43A1 or SLC7A7 or SLC7A3 or SLC43A2
   Evidence: PMID 12930836, 16288981, 911815, 10049700, 10574970, 11389679, 11557028, 11564694, 12824232, 14574404 Closed in the default model.

1139. MAR05703
   Na+ [extracellular] + tyrosine [extracellular] + valine [cytosol] -> Na+ [cytosol] + tyrosine [cytosol] + valine [extracellular]
   Genes: SLC7A6
   Evidence: PMID 14770309, 14770310 Closed in the default model.

1140. MAR05774
   Na+ [extracellular] + tyrosine [cytosol] + valine [extracellular] -> Na+ [cytosol] + tyrosine [extracellular] + valine [cytosol]
   Genes: SLC7A6
   Evidence: PMID 14770309, 14770310 Closed in the default model.

1141. Transport of L-Tyrosine by Atb0 Transporter (MAR07657)
   chloride [extracellular] + 2 Na+ [extracellular] + tyrosine [extracellular] -> chloride [cytosol] + 2 Na+ [cytosol] + tyrosine [cytosol]
   Genes: SLC6A14
   Evidence: PMID 18195088 Closed in the default model.

1142. MAR05099
   tyrosine [cytosol] + H+ [inner mitochondria] -> H+ [mitochondria] + tyrosine [mitochondria]
   Evidence: PMID 12930836, 16288981, 911815, 10049700, 10574970, 11389679, 11557028, 11564694, 12824232, 14574404 Closed in the default model.

1143. Vesicular Transport (MAR02299)
   tyrosine [cytosol] -> tyrosine [mitochondria]
   Evidence: PMID 10049700, 10574970, 11389679, 11557028, 11564694, 12824232, 12930836, 14574404, 16288981, 911815

1144. Tyrosine Transport by B0At3 (MAR09908)
   chloride [extracellular] + Na+ [extracellular] + tyrosine [extracellular] -> chloride [cytosol] + Na+ [cytosol] + tyrosine [cytosol]
   Genes: CLTRN and SLC6A18 Closed in the default model.

1145. MAR05118
   valine [cytosol] + H+ [inner mitochondria] -> H+ [mitochondria] + valine [mitochondria] Closed in the default model.

1146. Valine Reversible Mitochondrial Transport (MAR01821)
   valine [cytosol] <-> valine [mitochondria]
   Evidence: PMID 11004451

1147. MAR09598
   chloride [extracellular] + 2 Na+ [extracellular] + valine [extracellular] -> chloride [cytosol] + 2 Na+ [cytosol] + valine [cytosol]
   Genes: SLC6A9 or SLC6A14 Closed in the default model.

1148. Valine Transport by B0At3 (MAR09909)
   chloride [extracellular] + Na+ [extracellular] + valine [extracellular] -> chloride [cytosol] + Na+ [cytosol] + valine [cytosol]
   Genes: CLTRN and SLC6A18 Closed in the default model.

1149. MAR09597
   chloride [extracellular] + methionine [extracellular] + 2 Na+ [extracellular] -> chloride [cytosol] + methionine [cytosol] + 2 Na+ [cytosol]
   Genes: SLC6A9 or SLC6A14 Closed in the default model.

1150. Methionine Transport by B0At3 (MAR09895)
   chloride [extracellular] + methionine [extracellular] + Na+ [extracellular] -> chloride [cytosol] + methionine [cytosol] + Na+ [cytosol]
   Genes: CLTRN and SLC6A18 Closed in the default model.

1151. MAR08917
   lysine [extracellular] + Na+ [extracellular] -> lysine [cytosol] + Na+ [cytosol]
   Genes: SLC22A5 or SLC6A14

1152. MAR09596
   chloride [extracellular] + lysine [extracellular] + 2 Na+ [extracellular] -> chloride [cytosol] + lysine [cytosol] + 2 Na+ [cytosol]
   Genes: SLC6A9 or SLC6A14 Closed in the default model.

1153. MAR05105
   H+ [cytosol] + ornithine [mitochondria] -> H+ [mitochondria] + ornithine [cytosol]
   Genes: SLC25A15 or SLC25A2
   Evidence: PMID 14598172, 8132483

1154. Mitochondrial Carrier (Mc) Tcdb:2.A.29.19.1 (MAR02271)
   citrulline [cytosol] + ornithine [mitochondria] -> citrulline [mitochondria] + ornithine [cytosol]
   Genes: SLC25A2
   Evidence: PMID 14770309, 14770310 Closed in the default model.

1155. Transport of Phenylalanine by Y+Lat1 Or Y+Lat2 with Symport of H (MAR07189)
   arginine [cytosol] + H+ [extracellular] + phenylalanine [extracellular] -> arginine [extracellular] + H+ [cytosol] + phenylalanine [cytosol]
   Genes: (SLC7A6 and SLC3A2) or (SLC7A7 and SLC3A2)
   Evidence: PMID 11546643, 18195088

1156. MAR05115
   phenylalanine [cytosol] + H+ [inner mitochondria] -> H+ [mitochondria] + phenylalanine [mitochondria]

1157. MAR05116
   phenylalanine [mitochondria] + H+ [inner mitochondria] -> H+ [mitochondria] + phenylalanine [cytosol] Closed in the default model.

1158. Transport of L-Kynurenine (MAR09402)
   phenylalanine [cytosol] + kynurenine [extracellular] -> kynurenine [cytosol] + phenylalanine [extracellular]
   Genes: SLC7A8 Closed in the default model.

1159. Phenylalanine Transport by B0At3 (MAR09898)
   chloride [extracellular] + Na+ [extracellular] + phenylalanine [extracellular] -> chloride [cytosol] + Na+ [cytosol] + phenylalanine [cytosol]
   Genes: CLTRN and SLC6A18 Closed in the default model.

1160. MAR06325
   histidine [cytosol] + H+ [inner mitochondria] -> H+ [mitochondria] + histidine [mitochondria]
   Genes: SLC25A2 Closed in the default model.

1161. MAR06326
   histidine [mitochondria] + H+ [inner mitochondria] -> H+ [mitochondria] + histidine [cytosol]
   Genes: SLC25A2
   Evidence: PMID 14598172, 8132483 Closed in the default model.

1162. MAR09593
   chloride [extracellular] + histidine [extracellular] + 2 Na+ [extracellular] -> chloride [cytosol] + histidine [cytosol] + 2 Na+ [cytosol]
   Genes: SLC6A9 or SLC6A14 Closed in the default model.

1163. MAR06380
   glutamine [extracellular] + H+ [cytosol] + Na+ [extracellular] -> glutamine [cytosol] + H+ [extracellular] + Na+ [cytosol]
   Genes: SLC38A5 or SLC38A1 or SLC38A2 or SLC38A4 or SLC6A14
   Evidence: PMID 12845534 Closed in the default model.

1164. Transport of L-Glutamine by Atb0 Transporter (MAR06896)
   chloride [extracellular] + glutamine [extracellular] + 2 Na+ [extracellular] -> chloride [cytosol] + glutamine [cytosol] + 2 Na+ [cytosol]
   Genes: SLC6A14
   Evidence: PMID 18195088 Closed in the default model.

1165. Glutamine Transport by B0At3 (MAR09887)
   chloride [extracellular] + glutamine [extracellular] + Na+ [extracellular] -> chloride [cytosol] + glutamine [cytosol] + Na+ [cytosol]
   Genes: CLTRN and SLC6A18 Closed in the default model.

1166. Diffusion of Putriscine into the Endothelial Cells (MAR08989)
   putrescine [extracellular] -> putrescine [cytosol]
   Evidence: PMID 9505881, 11564949 Closed in the default model.

1167. MAR04959
   putrescine [cytosol] -> putrescine [mitochondria]
   Evidence: PMID 1526979 Closed in the default model.

1168. Transport of Hydroxy-Proline (MAR07753)
   alanine [extracellular] + Na+ [extracellular] + trans-4-hydroxy-L-proline [cytosol] -> alanine [cytosol] + Na+ [cytosol] + trans-4-hydroxy-L-proline [extracellular]
   Genes: SLC1A4
   Evidence: PMID 14502423, 17475673

1169. Transport of L-Oh-Proline by the Apical Imino Amino Acid Transporters in Kidney And Intestine (MAR06860)
   chloride [extracellular] + 2 Na+ [extracellular] + trans-4-hydroxy-L-proline [extracellular] -> chloride [cytosol] + 2 Na+ [cytosol] + trans-4-hydroxy-L-proline [cytosol]
   Genes: CLTRN and SLC6A20
   Evidence: PMID 19657969, 15632147, 18195088, 18400692, 19184091 Closed in the default model.

1170. Transport of Trans-4-Hydroxy-L-Proline (MAR09002)
   trans-4-hydroxy-L-proline [extracellular] <-> trans-4-hydroxy-L-proline [mitochondria]

1171. Alanine Transport by B0At3 (MAR09869)
   alanine [extracellular] + chloride [extracellular] + Na+ [extracellular] -> alanine [cytosol] + chloride [cytosol] + Na+ [cytosol]
   Genes: CLTRN and SLC6A18 Closed in the default model.

1172. MAR09601
   beta-alanine [extracellular] + chloride [extracellular] + 2 Na+ [extracellular] -> beta-alanine [cytosol] + chloride [cytosol] + 2 Na+ [cytosol]
   Genes: SLC6A6 or SLC6A9 or SLC6A14 Closed in the default model.

1173. MAR07736
   ATP [cytosol] + 3 beta-alanine [cytosol] + H2O [cytosol] -> ADP [cytosol] + 3 beta-alanine [extracellular] + H+ [cytosol] + Pi [cytosol]
   Genes: SLC32A1

1174. MAR04952
   beta-alanine [extracellular] -> beta-alanine [cytosol]
   Evidence: PMID 10721894, 11787643, 12269802, 12504794, 16955229, 17401668, 18599538, 3132542, 487087, 551321, 6418146, 7731061, 8010975, 8382624, 8654117, 8899554, 911815, 917262 Closed in the default model.

1175. MAR04953
   beta-alanine [cytosol] <-> beta-alanine [mitochondria]
   Evidence: PMID 10721894, 11787643, 12269802, 12504794, 16955229, 17401668, 18599538, 3132542, 487087, 551321, 6418146, 7731061, 8010975, 8382624, 8654117, 8899554, 911815, 917262

1176. B-Alanine Secretion via Secretory Vesicle (ATP Driven) (MAR00087), EC 2.3.1.65
   ATP [cytosol] + beta-alanine [cytosol] + H2O [cytosol] -> ADP [cytosol] + beta-alanine [extracellular] + H+ [cytosol] + Pi [cytosol]
   Genes: SLC32A1
   Evidence: PMID 12750892, 15383652 Closed in the default model.

1177. MAR09602
   beta-alanine [extracellular] + 2 chloride [extracellular] + 3 Na+ [extracellular] -> beta-alanine [cytosol] + 2 chloride [cytosol] + 3 Na+ [cytosol]
   Genes: SLC6A12 Closed in the default model.

1178. Transport of Beta Alanine by Pat1 in Renal And Intestinal Cells (MAR06866)
   beta-alanine [extracellular] + H+ [extracellular] -> beta-alanine [cytosol] + H+ [cytosol]
   Genes: SLC36A1
   Evidence: PMID 17123464, 18400692, 11390972, 15345686, 18195088 Closed in the default model.

1179. MAR09603
   betaine [extracellular] + 2 chloride [extracellular] + 3 Na+ [extracellular] -> betaine [cytosol] + 2 chloride [cytosol] + 3 Na+ [cytosol]
   Genes: SLC6A12 Closed in the default model.

1180. MAR09604
   4-aminobutyrate [extracellular] + 2 chloride [extracellular] + 3 Na+ [extracellular] -> 4-aminobutyrate [cytosol] + 2 chloride [cytosol] + 3 Na+ [cytosol]
   Genes: SLC6A12 Closed in the default model.

1181. MAR07738
   3 4-aminobutyrate [cytosol] + ATP [cytosol] + H2O [cytosol] -> 3 4-aminobutyrate [extracellular] + ADP [cytosol] + H+ [cytosol] + Pi [cytosol]
   Genes: SLC32A1

1182. MAR04691
   4-aminobutyrate [extracellular] + 2 Na+ [extracellular] -> 4-aminobutyrate [cytosol] + 2 Na+ [cytosol]
   Genes: SLC6A13 or SLC6A12 or SLC6A11 or SLC6A1 Closed in the default model.

1183. MAR04692
   4-aminobutyrate [cytosol] <-> 4-aminobutyrate [mitochondria]

1184. GABA Secretion via Secretory Vesicle (ATP Driven) (MAR01314)
   4-aminobutyrate [cytosol] + ATP [cytosol] + H2O [cytosol] -> 4-aminobutyrate [extracellular] + ADP [cytosol] + H+ [cytosol] + Pi [cytosol]
   Genes: SLC32A1
   Evidence: PMID 12750892, 15383652 Closed in the default model.

1185. MAR08354
   4-aminobutyrate [extracellular] + H+ [extracellular] -> 4-aminobutyrate [cytosol] + H+ [cytosol]
   Genes: SLC36A1 Closed in the default model.

1186. MAR09613
   4-aminobutyrate [extracellular] + chloride [extracellular] + 2 Na+ [extracellular] -> 4-aminobutyrate [cytosol] + chloride [cytosol] + 2 Na+ [cytosol]
   Genes: SLC6A13 or SLC6A11 or SLC6A1 Closed in the default model.

1187. GABA Transport by Bgt (MAR09886)
   4-aminobutyrate [extracellular] + chloride [extracellular] + Na+ [extracellular] -> 4-aminobutyrate [cytosol] + chloride [cytosol] + Na+ [cytosol]
   Genes: SLC6A12 Closed in the default model.

1188. MAR09620
   chloride [extracellular] + choline [extracellular] + Na+ [extracellular] -> chloride [cytosol] + choline [cytosol] + Na+ [cytosol]
   Genes: SLC5A7 Closed in the default model.

1189. MAR04954
   choline [cytosol] <-> choline [extracellular]
   Genes: SLC44A1 or SLC22A2 or SLC44A2 or SLC44A5 or SLC44A3 or SLC22A1 or SLC22A5 or SLC44A4
   Evidence: PMID 16636297, 18632827, 8707261

1190. MAR07734
   choline [extracellular] + Na+ [extracellular] -> choline [cytosol] + Na+ [cytosol]
   Genes: SLC5A7 Closed in the default model.

1191. MAR08657
   choline [cytosol] -> choline [mitochondria] Closed in the default model.

1192. MAR08361
   choline [cytosol] -> choline [nucleus] Closed in the default model.

1193. MAR08524
   choline [cytosol] -> choline [Golgi apparatus] Closed in the default model.

1194. MAR08526
   choline [cytosol] -> choline [endoplasmic reticulum] Closed in the default model.

1195. Chloride Transport via Hydroxide Antiport (2:1) (MAR00126), EC 2.7.3.2
   2 chloride [extracellular] + H2O [cytosol] -> 2 chloride [cytosol] + H2O [extracellular]
   Genes: SLC26A6
   Evidence: PMID 12759755 Closed in the default model.

1196. Neurotransmitter:Sodium Symporter (Nss) Tcdb:2.A.22.3.3 (MAR02388), EC 2.3.1.86
   chloride [extracellular] + Na+ [extracellular] + taurine [extracellular] -> chloride [cytosol] + Na+ [cytosol] + taurine [cytosol]
   Genes: SLC6A6
   Evidence: PMID 12719981

1197. MAR04986
   taurine [cytosol] <-> taurine [peroxisome]
   Genes: SLC6A6

1198. MAR05452
   Na+ [cytosol] + taurine [cytosol] <-> Na+ [peroxisome] + taurine [peroxisome]
   Genes: SLC6A6

1199. Secretion of Taurine (MAR08995)
   taurine [cytosol] -> taurine [extracellular]
   Evidence: PMID 14992263

1200. MAR05451
   2 Na+ [extracellular] + taurine [extracellular] -> 2 Na+ [cytosol] + taurine [cytosol]
   Genes: SLC6A6

1201. Transport of Taurine by Pat1 (MAR07589)
   H+ [extracellular] + taurine [extracellular] -> H+ [cytosol] + taurine [cytosol]
   Genes: SLC36A1
   Evidence: PMID 19074966, 18195088, 18400692, 15345686, 17123464, 11416204 Closed in the default model.

1202. Transport of Guanidinoacetic Acid (MAR09170)
   chloride [extracellular] + 2 Na+ [extracellular] + guanidinoacetate [extracellular] -> chloride [cytosol] + guanidinoacetate [cytosol] + 2 Na+ [cytosol] Closed in the default model.

1203. Transport of Guanidinoacetic Acid (MAR09186)
   guanidinoacetate [extracellular] <-> guanidinoacetate [cytosol]